One subsystem of human (SysBioChalmers/EnzymeConstrained_humanModels), a genome-scale metabolic model of Homo sapiens: 1592 reactions and 325 genes (part 6 of 7).

- 10,13,16-docosatriynoic acid [cytosol] + ATP [cytosol] + H2O [cytosol] -> 10,13,16-docosatriynoic acid [extracellular] + ADP [cytosol] + Pi [cytosol]. HMR 0439, encoded by ABCA1.
- 12,15,18,21-tetracosatetraenoic acid [extracellular] -> 12,15,18,21-tetracosatetraenoic acid [cytosol]. HMR 0392, encoded by (SLC27A6) or (FABP3) or (SLC27A1) or (CD36) or (SLC27A3) or (FABP2) or (FABP1) or (FABP7) or (FABP5) or (SLC27A4) or (FABP6) or (FABP4) or (FABP12) or (FABP9).
- 12,15,18,21-tetracosatetraenoic acid [cytosol] + ATP [cytosol] + H2O [cytosol] -> 12,15,18,21-tetracosatetraenoic acid [extracellular] + ADP [cytosol] + Pi [cytosol]. HMR 0395, encoded by ABCA1.
- 13,16,19-docosatrienoic acid [extracellular] -> 13,16,19-docosatrienoic acid [cytosol]. HMR 0384, encoded by (SLC27A6) or (FABP3) or (SLC27A1) or (CD36) or (SLC27A3) or (FABP2) or (FABP1) or (FABP7) or (FABP5) or (SLC27A4) or (FABP6) or (FABP4) or (FABP12) or (FABP9).
- 13,16,19-docosatrienoic acid [cytosol] + ATP [cytosol] + H2O [cytosol] -> 13,16,19-docosatrienoic acid [extracellular] + ADP [cytosol] + Pi [cytosol]. HMR 0387, encoded by ABCA1.
- 7-palmitoleic acid [extracellular] -> 7-palmitoleic acid [cytosol]. HMR 0232, encoded by (SLC27A6) or (FABP3) or (SLC27A1) or (CD36) or (SLC27A3) or (FABP2) or (FABP1) or (FABP7) or (FABP5) or (SLC27A4) or (FABP6) or (FABP4) or (FABP12) or (FABP9).
- 7-palmitoleic acid [cytosol] + ATP [cytosol] + H2O [cytosol] -> 7-palmitoleic acid [extracellular] + ADP [cytosol] + Pi [cytosol]. HMR 0235, encoded by ABCA1.
- 8,11-eicosadienoic acid [extracellular] -> 8,11-eicosadienoic acid [cytosol]. HMR 0300, encoded by (SLC27A6) or (FABP3) or (SLC27A1) or (CD36) or (SLC27A3) or (FABP2) or (FABP1) or (FABP7) or (FABP5) or (SLC27A4) or (FABP6) or (FABP4) or (FABP12) or (FABP9).
- 8,11-eicosadienoic acid [cytosol] + ATP [cytosol] + H2O [cytosol] -> 8,11-eicosadienoic acid [extracellular] + ADP [cytosol] + Pi [cytosol]. HMR 0303, encoded by ABCA1.
- 9-eicosenoic acid [extracellular] -> 9-eicosenoic acid [cytosol]. HMR 0296, encoded by (SLC27A6) or (FABP3) or (SLC27A1) or (CD36) or (SLC27A3) or (FABP2) or (FABP1) or (FABP7) or (FABP5) or (SLC27A4) or (FABP6) or (FABP4) or (FABP12) or (FABP9).
- 9-eicosenoic acid [cytosol] + ATP [cytosol] + H2O [cytosol] -> 9-eicosenoic acid [extracellular] + ADP [cytosol] + Pi [cytosol]. HMR 0299, encoded by ABCA1.
- 9-heptadecylenic acid [extracellular] -> 9-heptadecylenic acid [cytosol]. HMR 0244, encoded by (SLC27A6) or (FABP3) or (SLC27A1) or (CD36) or (SLC27A3) or (FABP2) or (FABP1) or (FABP7) or (FABP5) or (SLC27A4) or (FABP6) or (FABP4) or (FABP12) or (FABP9).
- 9-heptadecylenic acid [cytosol] + ATP [cytosol] + H2O [cytosol] -> 9-heptadecylenic acid [extracellular] + ADP [cytosol] + Pi [cytosol]. HMR 0247, encoded by ABCA1.
- adrenic acid [extracellular] -> adrenic acid [cytosol]. HMR_0412, encoded by (SLC27A6) or (FABP3) or (SLC27A1) or (CD36) or (SLC27A3) or (FABP2) or (FABP1) or (FABP7) or (FABP5) or (SLC27A4) or (FABP6) or (FABP4) or (FABP12) or (FABP9).
- adrenic acid [cytosol] + ATP [cytosol] + H2O [cytosol] -> ADP [cytosol] + adrenic acid [extracellular] + Pi [cytosol]. HMR 0415, encoded by ABCA1.
- adrenic acid [extracellular] + Na+ [extracellular] -> adrenic acid [cytosol] + Na+ [cytosol]. HMR_8944 (EC 6.2.1.-), encoded by (SLC27A6) or (SLC27A1) or (SLC27A3) or (SLC27A4).
- behenic acid [extracellular] -> behenic acid [cytosol]. HMR_0312, encoded by (SLC27A6) or (FABP3) or (SLC27A1) or (CD36) or (SLC27A3) or (FABP2) or (FABP1) or (FABP7) or (FABP5) or (SLC27A4) or (FABP6) or (FABP4) or (FABP12) or (FABP9).
- ATP [cytosol] + behenic acid [cytosol] + H2O [cytosol] -> ADP [cytosol] + behenic acid [extracellular] + Pi [cytosol]. HMR 0317, encoded by ABCA1.
- cerotic acid [extracellular] -> cerotic acid [cytosol]. HMR_0340, encoded by (SLC27A6) or (FABP3) or (SLC27A1) or (CD36) or (SLC27A3) or (FABP2) or (FABP1) or (FABP7) or (FABP5) or (SLC27A4) or (FABP6) or (FABP4) or (FABP12) or (FABP9).
- ATP [cytosol] + cerotic acid [cytosol] + H2O [cytosol] -> ADP [cytosol] + cerotic acid [extracellular] + Pi [cytosol]. HMR 0343, encoded by ABCA1.
- cis-cetoleic acid [extracellular] -> cis-cetoleic acid [cytosol]. HMR 0322, encoded by (SLC27A6) or (FABP3) or (SLC27A1) or (CD36) or (SLC27A3) or (FABP2) or (FABP1) or (FABP7) or (FABP5) or (SLC27A4) or (FABP6) or (FABP4) or (FABP12) or (FABP9).
- ATP [cytosol] + cis-cetoleic acid [cytosol] + H2O [cytosol] -> ADP [cytosol] + cis-cetoleic acid [extracellular] + Pi [cytosol]. HMR 0325, encoded by ABCA1.
- cis-erucic acid [extracellular] -> cis-erucic acid [cytosol]. HMR_0318, encoded by (SLC27A6) or (FABP3) or (SLC27A1) or (CD36) or (SLC27A3) or (FABP2) or (FABP1) or (FABP7) or (FABP5) or (SLC27A4) or (FABP6) or (FABP4) or (FABP12) or (FABP9).
- ATP [cytosol] + cis-erucic acid [cytosol] + H2O [cytosol] -> ADP [cytosol] + cis-erucic acid [extracellular] + Pi [cytosol]. HMR 0321, encoded by ABCA1.
- cis-gondoic acid [extracellular] -> cis-gondoic acid [cytosol]. HMR 0292, encoded by (SLC27A6) or (FABP3) or (SLC27A1) or (CD36) or (SLC27A3) or (FABP2) or (FABP1) or (FABP7) or (FABP5) or (SLC27A4) or (FABP6) or (FABP4) or (FABP12) or (FABP9).
- ATP [cytosol] + cis-gondoic acid [cytosol] + H2O [cytosol] -> ADP [cytosol] + cis-gondoic acid [extracellular] + Pi [cytosol]. HMR_0295, encoded by ABCA1.
- cis-vaccenic acid [extracellular] -> cis-vaccenic acid [cytosol]. HMR_0258, encoded by (SLC27A6) or (FABP3) or (SLC27A1) or (CD36) or (SLC27A3) or (FABP2) or (FABP1) or (FABP7) or (FABP5) or (SLC27A4) or (FABP6) or (FABP4) or (FABP12) or (FABP9).
- ATP [cytosol] + cis-vaccenic acid [cytosol] + H2O [cytosol] -> ADP [cytosol] + cis-vaccenic acid [extracellular] + Pi [cytosol]. HMR 0261, encoded by ABCA1.
- DHA [extracellular] -> DHA [cytosol]. HMR_0376, encoded by (SLC27A6) or (FABP3) or (SLC27A1) or (CD36) or (SLC27A3) or (FABP2) or (FABP1) or (FABP7) or (FABP5) or (SLC27A4) or (FABP6) or (FABP4) or (FABP12) or (FABP9).
- ATP [cytosol] + DHA [cytosol] + H2O [cytosol] -> ADP [cytosol] + DHA [extracellular] + Pi [cytosol]. HMR_0379, encoded by ABCA1.
- DHA [extracellular] + Na+ [extracellular] -> DHA [cytosol] + Na+ [cytosol]. HMR_8945 (EC 6.2.1.-), encoded by (SLC27A6) or (SLC27A1) or (SLC27A3) or (SLC27A4).
- dihomo-gamma-linolenate [extracellular] -> dihomo-gamma-linolenate [cytosol]. HMR_0404, encoded by (SLC27A6) or (FABP3) or (SLC27A1) or (CD36) or (SLC27A3) or (FABP2) or (FABP1) or (FABP7) or (FABP5) or (SLC27A4) or (FABP6) or (FABP4) or (FABP12) or (FABP9).
- ATP [cytosol] + dihomo-gamma-linolenate [cytosol] + H2O [cytosol] -> ADP [cytosol] + dihomo-gamma-linolenate [extracellular] + Pi [cytosol]. HMR_0407, encoded by ABCA1.
- DPA [extracellular] -> DPA [cytosol]. HMR_0364, encoded by (SLC27A6) or (FABP3) or (SLC27A1) or (CD36) or (SLC27A3) or (FABP2) or (FABP1) or (FABP7) or (FABP5) or (SLC27A4) or (FABP6) or (FABP4) or (FABP12) or (FABP9).
- ATP [cytosol] + DPA [cytosol] + H2O [cytosol] -> ADP [cytosol] + DPA [extracellular] + Pi [cytosol]. HMR 0367, encoded by ABCA1.
- eicosanoate [extracellular] -> eicosanoate [cytosol]. HMR_0282, encoded by (SLC27A6) or (FABP3) or (SLC27A1) or (CD36) or (SLC27A3) or (FABP2) or (FABP1) or (FABP7) or (FABP5) or (SLC27A4) or (FABP6) or (FABP4) or (FABP12) or (FABP9).
- ATP [cytosol] + eicosanoate [cytosol] + H2O [cytosol] -> ADP [cytosol] + eicosanoate [extracellular] + Pi [cytosol]. HMR 0287, encoded by ABCA1.
- eicosanoate [extracellular] + Na+ [extracellular] -> eicosanoate [cytosol] + Na+ [cytosol]. HMR_8942 (EC 6.2.1.-), encoded by (SLC27A6) or (SLC27A1) or (SLC27A3) or (SLC27A4).
- elaidate [extracellular] -> elaidate [cytosol]. HMR_0266, encoded by (SLC27A6) or (FABP3) or (SLC27A1) or (CD36) or (SLC27A3) or (FABP2) or (FABP1) or (FABP7) or (FABP5) or (SLC27A4) or (FABP6) or (FABP4) or (FABP12) or (FABP9).
- ATP [cytosol] + elaidate [cytosol] + H2O [cytosol] -> ADP [cytosol] + elaidate [extracellular] + Pi [cytosol]. HMR_0269, encoded by ABCA1.
- EPA [extracellular] -> EPA [cytosol]. HMR_0360, encoded by (SLC27A6) or (FABP3) or (SLC27A1) or (CD36) or (SLC27A3) or (FABP2) or (FABP1) or (FABP7) or (FABP5) or (SLC27A4) or (FABP6) or (FABP4) or (FABP12) or (FABP9).
- ATP [cytosol] + EPA [cytosol] + H2O [cytosol] -> ADP [cytosol] + EPA [extracellular] + Pi [cytosol]. HMR 0363, encoded by ABCA1.
- gamma-linolenate [extracellular] -> gamma-linolenate [cytosol]. HMR_0400, encoded by (SLC27A6) or (FABP3) or (SLC27A1) or (CD36) or (SLC27A3) or (FABP2) or (FABP1) or (FABP7) or (FABP5) or (SLC27A4) or (FABP6) or (FABP4) or (FABP12) or (FABP9).
- ATP [cytosol] + gamma-linolenate [cytosol] + H2O [cytosol] -> ADP [cytosol] + gamma-linolenate [extracellular] + Pi [cytosol]. HMR_0403, encoded by ABCA1.
- henicosanoic acid [extracellular] -> henicosanoic acid [cytosol]. HMR 0308, encoded by (SLC27A6) or (FABP3) or (SLC27A1) or (CD36) or (SLC27A3) or (FABP2) or (FABP1) or (FABP7) or (FABP5) or (SLC27A4) or (FABP6) or (FABP4) or (FABP12) or (FABP9).
- ATP [cytosol] + H2O [cytosol] + henicosanoic acid [cytosol] -> ADP [cytosol] + henicosanoic acid [extracellular] + Pi [cytosol]. HMR 0311, encoded by ABCA1.
- lauric acid [extracellular] -> lauric acid [cytosol]. HMR_0187, encoded by (SLC27A6) or (FABP3) or (SLC27A1) or (CD36) or (SLC27A3) or (FABP2) or (FABP1) or (FABP7) or (FABP5) or (SLC27A4) or (FABP6) or (FABP4) or (FABP12) or (FABP9).
- ATP [cytosol] + H2O [cytosol] + lauric acid [cytosol] -> ADP [cytosol] + lauric acid [extracellular] + Pi [cytosol]. HMR_0190, encoded by (CA12) or (CA2) or (CA9) or (CA14) or (CA6) or (CA1) or (NAE1) or (CA3) or (ABCA1) or (AP1G1) or (CA4) or (CA7) or (CA5B) or (CA5A) or (CA8) or (CA13).
- lignocerate [extracellular] -> lignocerate [cytosol]. HMR_0330, encoded by (SLC27A6) or (FABP3) or (SLC27A1) or (CD36) or (SLC27A3) or (FABP2) or (FABP1) or (FABP7) or (FABP5) or (SLC27A4) or (FABP6) or (FABP4) or (FABP12) or (FABP9).
- ATP [cytosol] + H2O [cytosol] + lignocerate [cytosol] -> ADP [cytosol] + lignocerate [extracellular] + Pi [cytosol]. HMR_0335, encoded by ABCA1.
- lignocerate [extracellular] + Na+ [extracellular] -> lignocerate [cytosol] + Na+ [cytosol]. HMR_8946 (EC 6.2.1.-), encoded by (SLC27A6) or (SLC27A1) or (SLC27A3) or (SLC27A4).
- linoleate [extracellular] -> linoleate [cytosol]. HMR_0396, encoded by (SLC27A6) or (FABP3) or (SLC27A1) or (CD36) or (SLC27A3) or (FABP2) or (FABP1) or (FABP7) or (FABP5) or (SLC27A4) or (FABP6) or (FABP4) or (FABP12) or (FABP9).
- ATP [cytosol] + H2O [cytosol] + linoleate [cytosol] -> ADP [cytosol] + linoleate [extracellular] + Pi [cytosol]. HMR_0399, encoded by ABCA1.
- linolenate [extracellular] -> linolenate [cytosol]. HMR_0348, encoded by (SLC27A6) or (FABP3) or (SLC27A1) or (CD36) or (SLC27A3) or (FABP2) or (FABP1) or (FABP7) or (FABP5) or (SLC27A4) or (FABP6) or (FABP4) or (FABP12) or (FABP9).
- ATP [cytosol] + H2O [cytosol] + linolenate [cytosol] -> ADP [cytosol] + linolenate [extracellular] + Pi [cytosol]. HMR_0351, encoded by ABCA1.
- margaric acid [extracellular] -> margaric acid [cytosol]. HMR_0236, encoded by (SLC27A6) or (FABP3) or (SLC27A1) or (CD36) or (SLC27A3) or (FABP2) or (FABP1) or (FABP7) or (FABP5) or (SLC27A4) or (FABP6) or (FABP4) or (FABP12) or (FABP9).
- ATP [cytosol] + H2O [cytosol] + margaric acid [cytosol] -> ADP [cytosol] + margaric acid [extracellular] + Pi [cytosol]. HMR 0239, encoded by ABCA1.
- mead acid [extracellular] -> mead acid [cytosol]. HMR 0304, encoded by (SLC27A6) or (FABP3) or (SLC27A1) or (CD36) or (SLC27A3) or (FABP2) or (FABP1) or (FABP7) or (FABP5) or (SLC27A4) or (FABP6) or (FABP4) or (FABP12) or (FABP9).
- ATP [cytosol] + H2O [cytosol] + mead acid [cytosol] -> ADP [cytosol] + mead acid [extracellular] + Pi [cytosol]. HMR 0307, encoded by ABCA1.
- myristic acid [extracellular] -> myristic acid [cytosol]. HMR_0195, encoded by (SLC27A6) or (FABP3) or (SLC27A1) or (CD36) or (SLC27A3) or (FABP2) or (FABP1) or (FABP7) or (FABP5) or (SLC27A4) or (FABP6) or (FABP4) or (FABP12) or (FABP9).
- ATP [cytosol] + H2O [cytosol] + myristic acid [cytosol] -> ADP [cytosol] + myristic acid [extracellular] + Pi [cytosol]. HMR_0198, encoded by ABCA1.
- nervonic acid [extracellular] -> nervonic acid [cytosol]. HMR_0336, encoded by (SLC27A6) or (FABP3) or (SLC27A1) or (CD36) or (SLC27A3) or (FABP2) or (FABP1) or (FABP7) or (FABP5) or (SLC27A4) or (FABP6) or (FABP4) or (FABP12) or (FABP9).
- ATP [cytosol] + H2O [cytosol] + nervonic acid [cytosol] -> ADP [cytosol] + nervonic acid [extracellular] + Pi [cytosol]. HMR_0339, encoded by ABCA1.
- Na+ [extracellular] + nervonic acid [extracellular] -> Na+ [cytosol] + nervonic acid [cytosol]. HMR_8947 (EC 6.2.1.-), encoded by (SLC27A6) or (SLC27A1) or (SLC27A3) or (SLC27A4).
- SMCFA-blood-pool -> 0.125 butyrate + 0.125 decanoic acid + 0.125 heptylic acid + 0.125 hexanoic acid + 0.125 nonanoic acid + 0.125 octanoic acid + 0.125 undecylic acid + 0.125 valeric acid in the extracellular. HMR 0017, no gene assigned.
- decanoic acid [extracellular] <-> decanoic acid [cytosol]. HMR_0179, encoded by (SLC27A6) or (FABP3) or (SLC27A1) or (CD36) or (SLC27A3) or (FABP2) or (FABP1) or (FABP7) or (FABP5) or (SLC27A4) or (FABP6) or (FABP4) or (FABP12) or (FABP9).
- heptylic acid [extracellular] <-> heptylic acid [cytosol]. HMR 0170, encoded by (SLC27A6) or (FABP3) or (SLC27A1) or (CD36) or (SLC27A3) or (FABP2) or (FABP1) or (FABP7) or (FABP5) or (SLC27A4) or (FABP6) or (FABP4) or (FABP12) or (FABP9).
- hexanoic acid [extracellular] <-> hexanoic acid [cytosol]. HMR 0167, encoded by (SLC27A6) or (FABP3) or (SLC27A1) or (CD36) or (SLC27A3) or (FABP2) or (FABP1) or (FABP7) or (FABP5) or (SLC27A4) or (FABP6) or (FABP4) or (FABP12) or (FABP9).
- nonanoic acid [extracellular] <-> nonanoic acid [cytosol]. HMR 0176, encoded by (SLC27A6) or (FABP3) or (SLC27A1) or (CD36) or (SLC27A3) or (FABP2) or (FABP1) or (FABP7) or (FABP5) or (SLC27A4) or (FABP6) or (FABP4) or (FABP12) or (FABP9).
- octanoic acid [extracellular] <-> octanoic acid [cytosol]. HMR_0173, encoded by (SLC27A6) or (FABP3) or (SLC27A1) or (CD36) or (SLC27A3) or (FABP2) or (FABP1) or (FABP7) or (FABP5) or (SLC27A4) or (FABP6) or (FABP4) or (FABP12) or (FABP9).
- undecylic acid [extracellular] <-> undecylic acid [cytosol]. HMR 0183, encoded by (SLC27A6) or (FABP3) or (SLC27A1) or (CD36) or (SLC27A3) or (FABP2) or (FABP1) or (FABP7) or (FABP5) or (SLC27A4) or (FABP6) or (FABP4) or (FABP12) or (FABP9).
- valeric acid [extracellular] <-> valeric acid [cytosol]. HMR 0164, encoded by (SLC27A6) or (FABP3) or (SLC27A1) or (CD36) or (SLC27A3) or (FABP2) or (FABP1) or (FABP7) or (FABP5) or (SLC27A4) or (FABP6) or (FABP4) or (FABP12) or (FABP9).
- cholesterol [cytosol] <-> cholesterol [extracellular]. HMR_0018, encoded by NPC1L1.
- cholesterol-ester pool [extracellular] -> cholesterol-ester pool [lysosome]. HMR 0019, encoded by SCARB1.
- phytanic acid [extracellular] -> phytanic acid [cytosol]. HMR_0440, no gene assigned.
- glycerol [cytosol] <-> glycerol [extracellular]. HMR_0444, encoded by (AQP7) or (AQP3).
- ATP [cytosol] + H2O [cytosol] + PE-LD pool [cytosol] -> ADP [cytosol] + PE-LD pool [extracellular] + Pi [cytosol]. HMR 0469, no gene assigned.
- ATP [cytosol] + bile-PC pool [cytosol] + H2O [cytosol] -> ADP [cytosol] + bile-PC pool [extracellular] + Pi [cytosol]. HMR_0470, encoded by ABCB4.
- ATP [cytosol] + H2O [cytosol] + PC-LD pool [cytosol] -> ADP [cytosol] + PC-LD pool [extracellular] + Pi [cytosol]. HMR_0476, encoded by (ABCB4) or (ABCA1).
- glucosylceramide pool [cytosol] <-> glucosylceramide pool [extracellular]. HMR 0770, encoded by GLTP.
- sphingosine-1-phosphate [cytosol] <-> sphingosine-1-phosphate [extracellular]. HMR_0782, no gene assigned.
- 2 ATP [endoplasmic reticulum] + cholesterol [endoplasmic reticulum] + 2 H2O [endoplasmic reticulum] -> 2 ADP [endoplasmic reticulum] + cholesterol [extracellular] + 2 Pi [endoplasmic reticulum]. HMR_1910, no gene assigned.
- ATP [cytosol] + cholesterol [cytosol] + H2O [cytosol] -> ADP [cytosol] + cholesterol [extracellular] + Pi [cytosol]. HMR_1911, encoded by (ABCG5) or (ABCG8) or (ABCG1) or (ABCA1).
- cholesterol + PAPS -> cholesterol-sulfate + PAP in the cytosol. HMR_1919 (EC 2.8.2.2), encoded by SULT2B1.
- aldosterone [cytosol] <-> aldosterone [extracellular]. HMR_2013, no gene assigned.
- D-lactate [extracellular] + H+ [extracellular] -> D-lactate [cytosol] + H+ [cytosol]. HMR_3858, encoded by (SLC16A8) or (SLC16A6) or (SLC16A7) or (SLC16A3) or (SLC16A1) or (SLC16A4) or (SLC16A5).
- Na+ [cytosol] + sulfite [cytosol] <-> Na+ [extracellular] + sulfite [extracellular]. HMR 3951, no gene assigned.
- O2- [cytosol] <-> O2- [extracellular]. HMR_3959, no gene assigned.
- ATP + H2O -> ADP + Pi in the cytosol. HMR_3964, no gene assigned.
- pyridoxal [cytosol] <-> pyridoxal [extracellular]. HMR_4062, no gene assigned.
- pyridoxal-phosphate [cytosol] <-> pyridoxal-phosphate [extracellular]. HMR_4063, no gene assigned.
- xanthurenate [cytosol] <-> xanthurenate [extracellular]. HMR_4249, no gene assigned.
- methylimidazoleacetic acid [cytosol] <-> methylimidazoleacetic acid [extracellular]. HMR_4432, no gene assigned.
- Na+ [extracellular] + pantothenate [extracellular] -> Na+ [cytosol] + pantothenate [cytosol]. HMR_4721, encoded by SLC5A6.
- adenine [cytosol] <-> adenine [extracellular]. HMR_4847, encoded by SLC29A2.
- hypoxanthine [cytosol] <-> hypoxanthine [extracellular]. HMR_4848, encoded by SLC29A2.
- NH3 [cytosol] <-> NH3 [extracellular]. HMR_4873, encoded by RHAG.
- orotate [cytosol] <-> orotate [extracellular]. HMR_4875, no gene assigned.
- uracil [cytosol] <-> uracil [extracellular]. HMR_4882, encoded by SLC29A2.
- H2O [cytosol] <-> H2O [extracellular]. HMR_4885, encoded by (AQP6) or (SLC5A1) or (AQP8) or (AQP10) or (AQP5) or (AQP7) or (AQP3) or (AQP2) or (AQP4) or (AQP1).
- O2 [cytosol] <-> O2 [extracellular]. HMR_4896, no gene assigned.
- 3 Na+ [extracellular] + Pi [extracellular] -> 3 Na+ [cytosol] + Pi [cytosol]. HMR_4910, encoded by (SLC17A2) or (SLC17A3) or (SLC17A1) or (SLC34A1) or (SLC17A4) or (SLC34A2).
- 3 Na+ [extracellular] + 2 Pi [extracellular] -> 3 Na+ [cytosol] + 2 Pi [cytosol]. HMR_4911, encoded by (SLC20A1) or (SLC20A2).
- 2 Na+ [extracellular] + Pi [extracellular] -> 2 Na+ [cytosol] + Pi [cytosol]. HMR_4912, encoded by (SLC20A1) or (SLC20A2) or (SLC34A3).
- CO2 [cytosol] <-> CO2 [extracellular]. HMR_4919, no gene assigned.
- 3 Na+ [extracellular] + succinate [extracellular] -> 3 Na+ [cytosol] + succinate [cytosol]. HMR_4938, encoded by SLC13A3.
- 2 Na+ [extracellular] + succinate [extracellular] -> 2 Na+ [cytosol] + succinate [cytosol]. HMR_4939, encoded by SLC13A2.
- UTP [cytosol] <-> UTP [extracellular]. HMR_4947, no gene assigned.
- acetaldehyde [cytosol] <-> acetaldehyde [extracellular]. HMR_4948, no gene assigned.
- urea [cytosol] <-> urea [extracellular]. HMR_4949, encoded by (AQP9) or (SLC14A2) or (SLC14A1).
- H2O [cytosol] + urea [cytosol] <-> H2O [extracellular] + urea [extracellular]. HMR_8861, encoded by (SLC14A2) or (SLC14A1).
- ribose [cytosol] <-> ribose [extracellular]. HMR_4958, no gene assigned.
- nicotinamide [cytosol] <-> nicotinamide [extracellular]. HMR_4969, no gene assigned.
- thymine [cytosol] <-> thymine [extracellular]. HMR_4980, encoded by SLC29A2.
- sarcosine [cytosol] <-> sarcosine [extracellular]. HMR_4982, no gene assigned.
- guanine [cytosol] <-> guanine [extracellular]. HMR_4985, encoded by SLC29A2.
- nicotinate [cytosol] <-> nicotinate [extracellular]. HMR_4989, no gene assigned.
- H2S [cytosol] <-> H2S [extracellular]. HMR_4990, no gene assigned.
- pyridoxine [cytosol] <-> pyridoxine [extracellular]. HMR_4993, no gene assigned.
- spermidine [cytosol] <-> spermidine [extracellular]. HMR_4994, encoded by SLC22A1.
- glucosamine [extracellular] -> glucosamine [cytosol]. HMR_4996, encoded by (SLC2A1) or (SLC2A2) or (SLC2A4).
- ethanol [cytosol] <-> ethanol [extracellular]. HMR_5000, no gene assigned.
- ribitol [cytosol] <-> ribitol [extracellular]. HMR_5002, no gene assigned.
- bilirubin [extracellular] + Na+ [extracellular] -> bilirubin [cytosol] + Na+ [cytosol]. HMR_5005, no gene assigned.
- NO [cytosol] <-> NO [extracellular]. HMR_5009, no gene assigned.
- pyridoxamine [cytosol] <-> pyridoxamine [extracellular]. HMR_5010, no gene assigned.
- methylglyoxal [cytosol] <-> methylglyoxal [extracellular]. HMR_5011, no gene assigned.
- spermine [cytosol] <-> spermine [extracellular]. HMR_5013, encoded by SLC22A1.
- D-3-amino-isobutanoate [cytosol] -> D-3-amino-isobutanoate [extracellular]. HMR_5020, no gene assigned.
- NH4+ [cytosol] <-> NH4+ [extracellular]. HMR_5023, encoded by RHAG.
- albumin [cytosol] <-> albumin [extracellular]. HMR_5198, no gene assigned.
- antichymotrypsin [cytosol] <-> antichymotrypsin [extracellular]. HMR_5200, no gene assigned.
- antitrypsin [cytosol] <-> antitrypsin [extracellular]. HMR_5202, no gene assigned.
- apoA1 [cytosol] <-> apoA1 [extracellular]. HMR_5206, no gene assigned.
- fibrinogen [cytosol] <-> fibrinogen [extracellular]. HMR_5213, no gene assigned.
- haptoglobin [cytosol] <-> haptoglobin [extracellular]. HMR_5215, no gene assigned.
- plasminogen [cytosol] <-> plasminogen [extracellular]. HMR_5216, no gene assigned.
- prothrombin [cytosol] <-> prothrombin [extracellular]. HMR_5219, no gene assigned.
- [apotransferin] [cytosol] <-> [apotransferin] [extracellular]. HMR_5221, no gene assigned.
- LPL [cytosol] <-> LPL [extracellular]. HMR_5231, no gene assigned.
- HDL remnant [extracellular] -> HDL remnant [lysosome]. HMR_5232, no gene assigned.
- HDL [endoplasmic reticulum] -> HDL [extracellular]. HMR_5236, no gene assigned.
- LDL remnant [extracellular] -> LDL remnant [lysosome]. HMR_5237, no gene assigned.
- LDL [endoplasmic reticulum] -> LDL [extracellular]. HMR_5240, no gene assigned.
- chylomicron remnant [extracellular] -> chylomicron remnant [lysosome]. HMR_5246, encoded by LDLR.
- ATP [cytosol] + H2O [cytosol] + K+ [extracellular] + Na+ [cytosol] -> ADP [cytosol] + K+ [cytosol] + Na+ [extracellular] + Pi [cytosol]. HMR_5295 (EC 3.6.3.9), encoded by (ATP1A2) or (ATP1A3) or (ATP1B2) or (ATP1A4) or (ATP1A1).
- methanol [cytosol] <-> methanol [extracellular]. HMR_5296, no gene assigned.
- ATP [cytosol] <-> ATP [extracellular]. HMR_5303, no gene assigned.
- H+ [extracellular] + Pi [extracellular] -> H+ [cytosol] + Pi [cytosol]. HMR_5413, encoded by (SLC20A1) or (SLC20A2).
- ATP [cytosol] + H2O [cytosol] + 2 K+ [extracellular] + 3 Na+ [cytosol] -> ADP [cytosol] + 2 K+ [cytosol] + 3 Na+ [extracellular] + Pi [cytosol]. HMR_5429, encoded by (ATP1A2) or (ATP1A3) or (ATP1A4) or (ATP1B1) or (ATP1A1).
- H+ [cytosol] + Na+ [extracellular] -> H+ [extracellular] + Na+ [cytosol]. HMR_5430, encoded by (SLC9A3) or (SLC9A1) or (SLC9A2) or (SLC9A5) or (SLC9A4) or (SLC9A9).
- K+ [cytosol] -> K+ [extracellular]. HMR_5433, no gene assigned.
- 2 Na+ [extracellular] + taurolithocholate [extracellular] -> 2 Na+ [cytosol] + taurolithocholate [cytosol]. HMR_5435, encoded by (SLC10A1) or (SLC10A2).
- glycolithocholate [extracellular] + 2 Na+ [extracellular] -> glycolithocholate [cytosol] + 2 Na+ [cytosol]. HMR_5436, encoded by (SLC10A1) or (SLC10A2).
- 2 Na+ [extracellular] + tauroursodeoxycholate [extracellular] -> 2 Na+ [cytosol] + tauroursodeoxycholate [cytosol]. HMR_5437, encoded by (SLC10A1) or (SLC10A2).
- glycoursodeoxycholate [extracellular] + 2 Na+ [extracellular] -> glycoursodeoxycholate [cytosol] + 2 Na+ [cytosol]. HMR_5438, encoded by (SLC10A1) or (SLC10A2).
- 2 Na+ [extracellular] + sulfochenodeoxycholate [extracellular] -> 2 Na+ [cytosol] + sulfochenodeoxycholate [cytosol]. HMR_5439, encoded by (SLC10A1) or (SLC10A2).
- bilirubin [extracellular] -> bilirubin [cytosol]. HMR_5440, no gene assigned.
- 2 Na+ [extracellular] + taurine [extracellular] -> 2 Na+ [cytosol] + taurine [cytosol]. HMR_5451, encoded by SLC6A6.
- citrate [extracellular] + H+ [extracellular] -> citrate [cytosol] + H+ [cytosol]. HMR_5993, no gene assigned.
- citrate [extracellular] + Na+ [extracellular] -> citrate [cytosol] + Na+ [cytosol]. HMR_5994, encoded by (SLC13A2) or (SLC13A5).
- citrate [extracellular] + 2 Na+ [extracellular] -> citrate [cytosol] + 2 Na+ [cytosol]. HMR_5995, encoded by SLC13A2.
- citrate [extracellular] + 3 Na+ [extracellular] -> citrate [cytosol] + 3 Na+ [cytosol]. HMR_5996, encoded by (SLC7A6) or (SLC13A3).
- citrate [extracellular] + 4 Na+ [extracellular] -> citrate [cytosol] + 4 Na+ [cytosol]. HMR_5997, encoded by SLC13A5.
- Na+ [extracellular] + Pi [extracellular] -> Na+ [cytosol] + Pi [cytosol]. HMR_6057, encoded by SLC17A1.
- H+ [extracellular] + thiamin [extracellular] -> H+ [cytosol] + thiamin [cytosol]. HMR_6059, encoded by (SLC19A2) or (SLC19A3).
- prostaglandin F2alpha [extracellular] -> prostaglandin F2alpha [cytosol]. HMR_6247, encoded by (SLC22A2) or (SLC22A3) or (SLCO2A1) or (SLC22A1).
- estrone 3-sulfate [extracellular] -> estrone 3-sulfate [cytosol]. HMR_6248, encoded by SLCO2B1.
- dehydroepiandrosterone sulfate [extracellular] -> dehydroepiandrosterone sulfate [cytosol]. HMR_6249, encoded by (ABCC11) or (SLCO2B1).
- prostaglandin D2 [extracellular] -> prostaglandin D2 [cytosol]. HMR_6266, encoded by SLCO2A1.
- ATP [cytosol] + H2O [cytosol] + lipoic acid [extracellular] + 2 Na+ [extracellular] -> ADP [cytosol] + lipoic acid [cytosol] + 2 Na+ [cytosol] + Pi [cytosol]. HMR_6406, encoded by SLC5A6.
- alpha-tocotrienol [cytosol] <-> alpha-tocotrienol [extracellular]. HMR_6424, no gene assigned.
- gamma-tocotrienol [extracellular] -> gamma-tocotrienol [cytosol]. HMR_6439, no gene assigned.
- gamma-tocopherol [cytosol] <-> gamma-tocopherol [extracellular]. HMR_6462, no gene assigned.
- alpha-tocopherol [cytosol] <-> alpha-tocopherol [extracellular]. HMR_6474, no gene assigned.
- FAD [cytosol] <-> FAD [extracellular]. HMR_6512, encoded by (MTREX [SKIV2L2]) or (PHPT1) or (MTMR1) or (PLPP1) or (TRNT1) or (MTMR2) or (SGPP1) or (MTMR6) or (PLPP2) or (PLPP3) or (SGPP2).
- thiocyanate [cytosol] <-> thiocyanate [extracellular]. HMR_6514, no gene assigned.
- hydrogen-cyanide [cytosol] <-> hydrogen-cyanide [extracellular]. HMR_6516, no gene assigned.
- retinol [extracellular] -> retinol [cytosol]. HMR_6628, no gene assigned.
- nitrite [cytosol] <-> nitrite [extracellular]. HMR_6991, no gene assigned.
- benzo[a]pyrene [extracellular] -> benzo[a]pyrene [cytosol]. HMR_7109, no gene assigned.
- naphthalene [extracellular] -> naphthalene [cytosol]. HMR_7111, no gene assigned.
- aflatoxin B1 [extracellular] -> aflatoxin B1 [cytosol]. HMR_7113, no gene assigned.
- trichloroethene [extracellular] -> trichloroethene [cytosol]. HMR_7115, no gene assigned.
- bromobenzene [extracellular] -> bromobenzene [cytosol]. HMR_7117, no gene assigned.
- 7,12-dimethylbenz[a]anthracene [extracellular] -> 7,12-dimethylbenz[a]anthracene [cytosol]. HMR_7119, no gene assigned.
- 4-(n-nitrosomethylamino)-1-(3-pyridyl)-1-butanone [extracellular] -> 4-(n-nitrosomethylamino)-1-(3-pyridyl)-1-butanone [cytosol]. HMR_7121, no gene assigned.
- 1-nitronaphthalene [extracellular] -> 1-nitronaphthalene [cytosol]. HMR_7123, no gene assigned.
- 1,1-dichloroethylene [extracellular] -> 1,1-dichloroethylene [cytosol]. HMR_7125, no gene assigned.
- 1,2-dibromoethane [extracellular] -> 1,2-dibromoethane [cytosol]. HMR_7127, no gene assigned.
- disialyl-T antigen [cytosol] <-> disialyl-T antigen [extracellular]. HMR 7173, no gene assigned.
- sialyl-Tn antigen [cytosol] <-> sialyl-Tn antigen [extracellular]. HMR 7184, no gene assigned.
- heparan sulfate proteoglycan [Golgi apparatus] -> heparan sulfate proteoglycan [extracellular]. HMR_7223, no gene assigned.
- xylitol [cytosol] <-> xylitol [extracellular]. HMR_7253, no gene assigned.
- keratan sulfate I [Golgi apparatus] -> keratan sulfate I [extracellular]. HMR_7372, no gene assigned.
- keratan sulfate II (core 2-linked) [Golgi apparatus] -> keratan sulfate II (core 2-linked) [extracellular]. HMR_7453, no gene assigned.
- keratan sulfate II (core 4-linked) [Golgi apparatus] -> keratan sulfate II (core 4-linked) [extracellular]. HMR_7482, no gene assigned.
- chondroitin sulfate A (GalNAc4S-GlcA) proteoglycan [Golgi apparatus] -> chondroitin sulfate A (GalNAc4S-GlcA) proteoglycan [extracellular]. HMR_7499, encoded by SLC29A2.
- chondroitin sulfate B - dermatan sulfate (IdoA2S-GalNAc4S) proteoglycan [Golgi apparatus] -> chondroitin sulfate B - dermatan sulfate (IdoA2S-GalNAc4S) proteoglycan [extracellular]. HMR_7511, no gene assigned.
- chondroitin sulfate C (GalNAc6S-GlcA) proteoglycan [Golgi apparatus] -> chondroitin sulfate C (GalNAc6S-GlcA) proteoglycan [extracellular]. HMR_7523, no gene assigned.
- chondroitin sulfate D (GlcNAc6S-GlcA2S) proteoglycan [Golgi apparatus] -> chondroitin sulfate D (GlcNAc6S-GlcA2S) proteoglycan [extracellular]. HMR_7539, no gene assigned.
- chondroitin sulfate E (GalNAc4,6diS-GlcA) proteoglycan [Golgi apparatus] -> chondroitin sulfate E (GalNAc4,6diS-GlcA) proteoglycan [extracellular]. HMR_7555, no gene assigned.
- UDP-glucuronate [cytosol] + UDP-N-acetylglucosamine [cytosol] -> hyaluronan biosynthesis, precursor 1 [extracellular] + 2 UDP [cytosol]. HMR_7568 (EC 2.4.1.212), encoded by (HAS3) or (HAS1) or (HAS2).
- hyaluronan biosynthesis, precursor 1 [extracellular] + UDP-glucuronate [cytosol] + UDP-N-acetylglucosamine [cytosol] -> hyaluronate [extracellular] + 2 UDP [cytosol]. HMR_7569 (EC 2.4.1.212), encoded by (HAS3) or (HAS1) or (HAS2).
- PA6 [Golgi apparatus] -> PA6 [extracellular]. HMR_7579, no gene assigned.
- n2m2nmasn [Golgi apparatus] <-> n2m2nmasn [extracellular]. HMR_7583, no gene assigned.
- 2-acetyl-1-alkyl-sn-glycero-3-phosphocholine [cytosol] <-> 2-acetyl-1-alkyl-sn-glycero-3-phosphocholine [extracellular]. HMR_7608, no gene assigned.
- 1-organyl-2-lyso-sn-glycero-3-phosphocholine [cytosol] <-> 1-organyl-2-lyso-sn-glycero-3-phosphocholine [extracellular]. HMR_7609, no gene assigned.
- ATP [cytosol] + 2 Ca2+ [cytosol] + H2O [cytosol] -> ADP [cytosol] + 2 Ca2+ [extracellular] + Pi [cytosol]. HMR_7629 (EC 3.6.3.8), encoded by (ATP2B4) or (ATP2C2) or (ATP2B3) or (ATP2B1) or (ATP2A3) or (ATP2B2) or (ATP2A2) or (ATP2C1) or (ATP2A1).
- Ca2+ [cytosol] + 3 Na+ [extracellular] -> Ca2+ [extracellular] + 3 Na+ [cytosol]. HMR_7630, encoded by (SLC8A3) or (SLC8A2) or (SLC8A1).
- Ca2+ [cytosol] + K+ [cytosol] + 4 Na+ [extracellular] -> Ca2+ [extracellular] + K+ [extracellular] + 4 Na+ [cytosol]. HMR_7631, encoded by (SLC24A1) or (SLC24A4) or (SLC24A2) or (SLC24A3) or (SLC24A5).
- Ca2+ [cytosol] + 4 Na+ [extracellular] + NH3 [cytosol] -> Ca2+ [extracellular] + 4 Na+ [cytosol] + NH3 [extracellular]. HMR_7632, encoded by (SLC24A1) or (SLC24A2).
- 3 5-hydroxy-L-tryptophan [cytosol] + 2 ATP [cytosol] + 2 H2O [cytosol] -> 3 5-hydroxy-L-tryptophan [extracellular] + 2 ADP [cytosol] + 2 Pi [cytosol]. HMR_7634, encoded by (SLC18A1) or (SLC18A2).
- 3 adrenaline [cytosol] + 2 ATP [cytosol] + 2 H2O [cytosol] -> 2 ADP [cytosol] + 3 adrenaline [extracellular] + 2 Pi [cytosol]. HMR_7635, encoded by (SLC18A1) or (SLC18A2).
- adrenaline [cytosol] <-> adrenaline [extracellular]. HMR_9192, encoded by (SLC22A2) or (SLC29A4) or (SLC22A1).
- D-aspartate [extracellular] + H+ [extracellular] + K+ [cytosol] + 3 Na+ [extracellular] -> D-aspartate [cytosol] + H+ [cytosol] + K+ [extracellular] + 3 Na+ [cytosol]. HMR_7639, encoded by (SLC1A3) or (SLC1A6) or (SLC1A1) or (SLC1A2) or (SLC1A7).
- apoC-lys [cytosol] <-> apoC-lys [extracellular]. HMR_7660, no gene assigned.
- biotin [extracellular] + H+ [extracellular] -> biotin [cytosol] + H+ [cytosol]. HMR_7666, encoded by SLC16A1.
- ATP [cytosol] + biotin [extracellular] + H2O [cytosol] + 2 Na+ [extracellular] -> ADP [cytosol] + biotin [cytosol] + 2 Na+ [cytosol] + Pi [cytosol]. HMR_7667, encoded by SLC5A6.
- 1-methylnicotinamide [cytosol] + ATP [cytosol] + H2O [cytosol] -> 1-methylnicotinamide [extracellular] + ADP [cytosol] + Pi [cytosol]. HMR_7679, no gene assigned.
- 1-methylnicotinamide [cytosol] <-> 1-methylnicotinamide [extracellular]. HMR_9618, encoded by (SLC22A2) or (SLC22A1).
- cys-gly [extracellular] + 2 H+ [extracellular] -> cys-gly [cytosol] + 2 H+ [cytosol]. HMR_7680, encoded by (SLC15A1) or (SLC15A2).
- PNP [cytosol] <-> PNP [extracellular]. HMR_7690, no gene assigned.
- ATP [cytosol] + cAMP [cytosol] + H2O [cytosol] -> ADP [cytosol] + cAMP [extracellular] + Pi [cytosol]. HMR_7691, encoded by (ABCC5) or (ABCC4).
- ATP [cytosol] + cGMP [cytosol] + H2O [cytosol] -> ADP [cytosol] + cGMP [extracellular] + Pi [cytosol]. HMR_7692, encoded by (ABCC5) or (ABCC4).
- heme [cytosol] <-> heme [extracellular]. HMR_7735, encoded by SLC46A1.
- NAD+ [cytosol] -> NAD+ [extracellular]. HMR_7774, no gene assigned.
- ADP [cytosol] -> ADP [extracellular]. HMR_7781, no gene assigned.
- CTP [cytosol] -> CTP [extracellular]. HMR_7787, no gene assigned.
- CO [cytosol] <-> CO [extracellular]. HMR_7798, no gene assigned.
- ethanolamine [cytosol] <-> ethanolamine [extracellular]. HMR_7896, no gene assigned.
- ITP [cytosol] <-> ITP [extracellular]. HMR 7898, no gene assigned.
- dITP [cytosol] <-> dITP [extracellular]. HMR 7900, no gene assigned.
- hemoglobin [cytosol] <-> hemoglobin [extracellular]. HMR_7901, no gene assigned.
- malonate [cytosol] <-> malonate [extracellular]. HMR 7903, no gene assigned.
- Na+ [extracellular] + selenate [extracellular] -> Na+ [cytosol] + selenate [cytosol]. HMR_7904, encoded by SLC13A1.
- ADP-ribose [cytosol] <-> ADP-ribose [extracellular]. HMR_7905, no gene assigned.
- dihydroneopterin [cytosol] <-> dihydroneopterin [extracellular]. HMR 7906, no gene assigned.
- estrone 3-sulfate [extracellular] + 2 Na+ [extracellular] -> estrone 3-sulfate [cytosol] + 2 Na+ [cytosol]. HMR_7946, encoded by (SLC10A1) or (SLC10A2).
- 6beta-hydroxytestosterone [cytosol] <-> 6beta-hydroxytestosterone [extracellular]. HMR_7961, no gene assigned.
- ATP [cytosol] + estrone-glucuronide [cytosol] + H2O [cytosol] -> ADP [cytosol] + estrone-glucuronide [extracellular] + Pi [cytosol]. HMR_7964, encoded by ABCC3.
- androsterone-glucuronide [cytosol] + ATP [cytosol] + H2O [cytosol] -> ADP [cytosol] + androsterone-glucuronide [extracellular] + Pi [cytosol]. HMR_7967, encoded by ABCC1.
- 5alpha-dihydrotestosterone-sulfate [cytosol] <-> 5alpha-dihydrotestosterone-sulfate [extracellular]. HMR_7975, no gene assigned.
- 20alpha-hydroxy-4-pregnen-3-one [cytosol] <-> 20alpha-hydroxy-4-pregnen-3-one [extracellular]. HMR_7977, no gene assigned.
- testosterone sulfate [cytosol] <-> testosterone sulfate [extracellular]. HMR_7979, no gene assigned.
- ATP [cytosol] + etiocholan-3alpha-ol-17-one 3-glucuronide [cytosol] + H2O [cytosol] -> ADP [cytosol] + etiocholan-3alpha-ol-17-one 3-glucuronide [extracellular] + Pi [cytosol]. HMR_7982, encoded by ABCC1.
- 16-glucuronide-estriol [cytosol] + ATP [cytosol] + H2O [cytosol] -> 16-glucuronide-estriol [extracellular] + ADP [cytosol] + Pi [cytosol]. HMR_7986, encoded by ABCC1.
- 5alpha-dihydrotestosterone-glucuronide [cytosol] + ATP [cytosol] + H2O [cytosol] -> 5alpha-dihydrotestosterone-glucuronide [extracellular] + ADP [cytosol] + Pi [cytosol]. HMR_7990, encoded by ABCC1.
- vitamin D2 [cytosol] <-> vitamin D2 [extracellular]. HMR_7994, no gene assigned.
- 25-hydroxyvitamin D2 [cytosol] <-> 25-hydroxyvitamin D2 [extracellular]. HMR_7997, no gene assigned.
- 24R,25-dihyoxyvitamin D2 [cytosol] -> 24R,25-dihyoxyvitamin D2 [extracellular]. HMR_8002, no gene assigned.
- (24R)-24,25-dihydroxycalciol [cytosol] -> (24R)-24,25-dihydroxycalciol [extracellular]. HMR_8007, no gene assigned.
- calcidiol [cytosol] <-> calcidiol [extracellular]. HMR_8010, no gene assigned.
- vitamin D3 [cytosol] -> vitamin D3 [extracellular]. HMR_8015, no gene assigned.
- [protein]-L-lysine [cytosol] <-> [protein]-L-lysine [extracellular]. HMR 8023, no gene assigned.
- debrisoquin [cytosol] <-> debrisoquin [extracellular]. HMR_8031, encoded by SLC22A2.
- 4-hydroxy-debrisoquine [cytosol] <-> 4-hydroxy-debrisoquine [extracellular]. HMR_8033, no gene assigned.
- 4-nitrocatechol [cytosol] <-> 4-nitrocatechol [extracellular]. HMR_8035, no gene assigned.
- coumarin [cytosol] <-> coumarin [extracellular]. HMR_8039, no gene assigned.
- umbelliferone [cytosol] <-> umbelliferone [extracellular]. HMR_8041, no gene assigned.
- antipyrine [cytosol] <-> antipyrine [extracellular]. HMR_8042, no gene assigned.
- edaravone [cytosol] <-> edaravone [extracellular]. HMR_8044, no gene assigned.
- omeprazole [cytosol] <-> omeprazole [extracellular]. HMR_8045, no gene assigned.
- 5-hydroxy-omeprazole [cytosol] <-> 5-hydroxy-omeprazole [extracellular]. HMR_8047, no gene assigned.
- paclitaxel [cytosol] <-> paclitaxel [extracellular]. HMR_8048, no gene assigned.
- 6-hydroxypaclitaxel [cytosol] <-> 6-hydroxypaclitaxel [extracellular]. HMR_8050, no gene assigned.

Subsystem: Transport, extracellular